pyrimidine deoxyribonucleotides de novo biosynthesis II in an organism or community that the file does not name
Subsystem of GCA_009680455.1 (dienerlab/2026_strain_course), a genome-scale metabolic model of an organism or community that the file does not name. It holds 18 reactions and 4 genes.

- ATP + 2'-Deoxy-5-hydroxymethylcytidine-5'-diphosphate ⇌ ADP + 2'-Deoxy-5-hydroxymethylcytidine-5'-triphosphate in the cytosol. ATP:2'-deoxy-5-hydroxymethylcytidine-5'-diphosphate phosphotransferase (EC 2.7.4.6), encoded by WKRD01000001_1_98. KEGG R00139; MetaNetX MNXR106405.
- ATP + UDP ⇌ ADP + UTP in the cytosol. ATP:UDP phosphotransferase (EC 2.7.4.6), encoded by WKRD01000001_1_98. KEGG R00156; MetaNetX MNXR101935.
- H+ + UTP + Formate → H2O + CO2 + dUTP in the cytosol. Anaerobic Uridine desoxribonucleotide-triphosphate reductase (EC 1.1.98.6), encoded by WKRD01000006_1_173.
- ATP + dUDP ⇌ ADP + dUTP in the cytosol. ATP:dUDP phosphotransferase (EC 2.7.4.6), encoded by WKRD01000001_1_98. KEGG R02331; MetaNetX MNXR101938.
- ATP + GDP ⇌ ADP + GTP in the cytosol. ATP:GDP phosphotransferase (EC 2.7.4.6), encoded by WKRD01000001_1_98. KEGG R00330; MetaNetX MNXR96119.
- ATP + NDP ⇌ ADP + NTP in the cytosol. ATP:nucleoside-diphosphate phosphotransferase (EC 2.7.4.6), encoded by WKRD01000001_1_98. KEGG R00331; MetaNetX MNXR106478.
- ATP + CDP ⇌ ADP + CTP in the cytosol. ATP:CDP phosphotransferase (EC 2.7.4.6), encoded by WKRD01000001_1_98. KEGG R00570; MetaNetX MNXR101936.
- H+ + Formate + CTP → H2O + CO2 + dCTP in the cytosol. Anaerobic Cytosine desoxribonucleotide-triphosphate reductase (EC 1.1.98.6), encoded by WKRD01000006_1_173.
- ATP + dCDP ⇌ ADP + dCTP in the cytosol. ATP:dCDP phosphotransferase (EC 2.7.4.6), encoded by WKRD01000001_1_98. KEGG R02326; MetaNetX MNXR101939.
- ATP + IDP ⇌ ADP + ITP in the cytosol. ATP:IDP phosphotransferase (EC 2.7.4.6), encoded by WKRD01000001_1_98. KEGG R00722; MetaNetX MNXR101941.
- ATP + dADP ⇌ ADP + dATP in the cytosol. ATP:dADP phosphotransferase (EC 2.7.4.6), encoded by WKRD01000001_1_98. KEGG R01137; MetaNetX MNXR101940.
- H+ + ATP + dGMP ⇌ ADP + dGDP in the cytosol. ATP:(d)GMP phosphotransferase (EC 2.7.4.8), encoded by WKRD01000007_1_206. KEGG R02090; MetaNetX MNXR97320.
- ATP + dGDP ⇌ ADP + dGTP in the cytosol. ATP:dGDP phosphotransferase (EC 2.7.4.6), encoded by WKRD01000001_1_98. KEGG R01857; MetaNetX MNXR96118.
- ATP + dTDP ⇌ ADP + TTP in the cytosol. ATP:dTDP phosphotransferase (EC 2.7.4.6), encoded by WKRD01000001_1_98. KEGG R02093; MetaNetX MNXR101937.
- ATP + dIDP ⇌ ADP + dITP in the cytosol. ATP:dIDP phosphotransferase (EC 2.7.4.6), encoded by WKRD01000001_1_98. KEGG R03530; MetaNetX MNXR101934.
- ATP + Deoxynucleoside phosphate ⇌ ADP + Deoxynucleoside diphosphate in the cytosol. ATP:deoxynucleoside-phosphate phosphotransferase (EC 2.7.4.25, 2.7.4.14, 2.7.4.13), encoded by WKRD01000005_1_68.
- H+ + ATP + Formate → H2O + CO2 + dATP in the cytosol. Anaerobic Adenosine desoxribonucleotide-triphosphate reductase (EC 1.1.98.6), encoded by WKRD01000006_1_173.
- H+ + Formate + GTP → H2O + CO2 + dGTP in the cytosol. Anaerobic Guanine desoxribonucleotide-triphosphate reductase (EC 1.1.98.6), encoded by WKRD01000006_1_173.